A KEGG organism pathway
Organism: Mycobacterium tuberculosis variant bovis AF2122/97 (Prokaryotes > Bacteria > Actinomycetota > Mycobacterium)
Projected from a reference pathway through KEGG orthologs, so not all of it need apply to this organism.

Reaction sequence 1:
1. L-Glutamate => 4-Aminobutanoate. L-Glutamate <=> 4-Aminobutanoate + CO2 (R00261, EC 4.1.1.15). Catalysed by glutamate decarboxylase: gadB (BQ2027_MB3462C).
2. 4-Aminobutanoate <=> Succinate semialdehyde. 4-Aminobutanoate + 2-Oxoglutarate <=> Succinate semialdehyde + L-Glutamate (R01648, EC 2.6.1.19). Catalysed by 4-aminobutyrate aminotransferase / (S)-3-amino-2-methylpropionate transaminase / 5-aminovalerate transaminase: gabT (BQ2027_MB2620).
3. Succinate semialdehyde => Succinate. Succinate semialdehyde + NAD+ + H2O <=> Succinate + NADH + H+ (R00713, EC 1.2.1.16). Catalysed by succinate-semialdehyde dehydrogenase / glutarate-semialdehyde dehydrogenase: gabD1 (BQ2027_MB0239C), gabD2 (BQ2027_MB1760). Alternatively: Succinate semialdehyde + NADP+ + H2O <=> Succinate + NADPH + H+ (R00714, EC 1.2.1.16, 1.2.1.79). Catalysed by succinate-semialdehyde dehydrogenase / glutarate-semialdehyde dehydrogenase: gabD1, gabD2.

Further reactions:
L-Glutamate <=> Ammonia + 2-Oxoglutarate. L-Glutamate + NAD+ + H2O <=> 2-Oxoglutarate + Ammonia + NADH + H+ (R00243, EC 1.4.1.2). Catalysed by glutamate dehydrogenase: gdh (BQ2027_MB2503C).
L-Glutamate <=> Ammonia + 2-Oxoglutarate. L-Glutamate + NADP+ + H2O <=> 2-Oxoglutarate + Ammonia + NADPH + H+ (R00248, EC 1.4.1.13). Catalysed by glutamate synthase (NADPH) large chain: gltB (BQ2027_MB3889C); glutamate synthase (NADPH) small chain: gltD (BQ2027_MB3888C).
L-Glutamine + 2-Oxoglutarate => L-Glutamate. 2 L-Glutamate + NADP+ <=> L-Glutamine + 2-Oxoglutarate + NADPH + H+ (R00114, EC 1.4.1.13). Catalysed by glutamate synthase (NADPH) large chain: gltB; glutamate synthase (NADPH) small chain: gltD.
L-Glutamate => L-Glutamine. ATP + L-Glutamate + Ammonia <=> ADP + Orthophosphate + L-Glutamine (R00253, EC 6.3.1.2). Catalysed by glutamine synthetase: glnA3 (BQ2027_MB1910), glnA1 (BQ2027_MB2244), glnA2 (BQ2027_MB2246C), glnA4 (BQ2027_MB2885C).
L-Glutamine => Ammonia + L-Glutamate. L-Glutamine + H2O <=> L-Glutamate + Ammonia (R00256, EC 3.5.1.2, 6.3.5.5). Catalysed by carbamoyl-phosphate synthase large subunit: carB (BQ2027_MB1419); carbamoyl-phosphate synthase small subunit: carA (BQ2027_MB1418); phosphoribosylformylglycinamidine synthase subunit PurQ / glutaminase: purQ (BQ2027_MB0812).
L-Glutamine => Carbamoyl phosphate. 2 ATP + L-Glutamine + HCO3- + H2O <=> 2 ADP + Orthophosphate + L-Glutamate + Carbamoyl phosphate (R00575, EC 6.3.5.5). Catalysed by carbamoyl-phosphate synthase large subunit: carB; carbamoyl-phosphate synthase small subunit: carA.
L-Glutamine => D-Glucosamine 6-phosphate. L-Glutamine + D-Fructose 6-phosphate <=> L-Glutamate + D-Glucosamine 6-phosphate (R00768, EC 2.6.1.16). Catalysed by glutamine---fructose-6-phosphate transaminase (isomerizing): glmS (BQ2027_MB3466C).
L-Glutamine => 5-Phosphoribosylamine. 5-Phosphoribosylamine + Diphosphate + L-Glutamate <=> L-Glutamine + 5-Phospho-alpha-D-ribose 1-diphosphate + H2O (R01072, EC 2.4.2.14). Catalysed by amidophosphoribosyltransferase: purF (BQ2027_MB0831).
(S)-1-Pyrroline-5-carboxylate <=> L-Glutamate. (S)-1-Pyrroline-5-carboxylate + NAD+ + 2 H2O <=> L-Glutamate + NADH + H+ (R00707, EC 1.2.1.88). Catalysed by 1-pyrroline-5-carboxylate dehydrogenase: rocA (BQ2027_MB1219).
(S)-1-Pyrroline-5-carboxylate <=> L-Glutamate. (S)-1-Pyrroline-5-carboxylate + NADP+ + 2 H2O <=> L-Glutamate + NADPH + H+ (R00708, EC 1.2.1.88). Catalysed by 1-pyrroline-5-carboxylate dehydrogenase: rocA.
L-Alanine <=> Pyruvate. L-Alanine + 2-Oxoglutarate <=> Pyruvate + L-Glutamate (R00258, EC 2.6.1.2). Catalysed by alanine-synthesizing transaminase: aspC (BQ2027_MB0344C).
Pyruvate => L-Alanine. L-Alanine + NAD+ + H2O <=> Pyruvate + Ammonia + NADH + H+ (R00396, EC 1.4.1.1). Catalysed by alanine dehydrogenase: aldb (BQ2027_MB2803).
L-Aspartate => Oxaloacetate. L-Aspartate + H2O + Oxygen <=> Oxaloacetate + Ammonia + Hydrogen peroxide (R00357, EC 1.4.3.16). Catalysed by L-aspartate oxidase: nadB (BQ2027_MB1621).
L-Asparagine => L-Aspartate. L-Asparagine + H2O <=> L-Aspartate + Ammonia (R00485, EC 3.5.1.1). Catalysed by L-asparaginase: ansA (BQ2027_MB1565C).
L-Aspartate <=> L-Asparagine. ATP + L-Aspartate + L-Glutamine + H2O <=> AMP + Diphosphate + L-Asparagine + L-Glutamate (R00578, EC 6.3.5.4). Catalysed by asparagine synthase (glutamine-hydrolysing): asnB (BQ2027_MB2224).
L-Aspartate => N6-(1,2-Dicarboxyethyl)-AMP. GTP + IMP + L-Aspartate <=> GDP + Orthophosphate + N6-(1,2-Dicarboxyethyl)-AMP (R01135, EC 6.3.4.4). Catalysed by adenylosuccinate synthase: purA (BQ2027_MB0364C).
N6-(1,2-Dicarboxyethyl)-AMP => Fumarate. N6-(1,2-Dicarboxyethyl)-AMP <=> Fumarate + AMP (R01083, EC 4.3.2.2). Catalysed by adenylosuccinate lyase: purB (BQ2027_MB0800).
L-Aspartate => N-Carbamoyl-L-aspartate. Carbamoyl phosphate + L-Aspartate <=> Orthophosphate + N-Carbamoyl-L-aspartate (R01397, EC 2.1.3.2). Catalysed by aspartate carbamoyltransferase catalytic subunit: pyrB (BQ2027_MB1415).
L-Aspartate => N-(L-Arginino)succinate. ATP + L-Citrulline + L-Aspartate <=> AMP + Diphosphate + N-(L-Arginino)succinate (R01954, EC 6.3.4.5). Catalysed by argininosuccinate synthase: argG (BQ2027_MB1686).
N-(L-Arginino)succinate => Fumarate. N-(L-Arginino)succinate <=> Fumarate + L-Arginine (R01086, EC 4.3.2.1). Catalysed by argininosuccinate lyase: argH (BQ2027_MB1687).

This pathway is Alanine, aspartate and glutamate metabolism - Mycobacterium tuberculosis variant bovis AF2122/97.
KEGG pathway mbo00250
Class: Metabolism > Amino acid metabolism

Modules complete in this genome:
GABA (gamma-Aminobutyrate) shunt (M00027)
